Transport in an organism or community that the file does not name (part 2 of 2)
Subsystem of SRR9275517.asm1 (Gibbons-Lab/2021_microbiome_course_data), a genome-scale metabolic model of an organism or community that the file does not name. It holds 165 reactions and 114 genes.
The model file names no subsystems; reactions are grouped by the subsystem or pathway that their identifiers have in BiGG, VMH, KEGG or MetaCyc, so a group may be only a fragment of its pathway.

reaction | equation | compartment | EC | gene rule | PMID
MAL_D_Et: D-Malate transport (transport mechanism unknown - evidence from biolog data) | D-Malate [extracellular space] ⇌ D-Malate [cytosol] | several | - | - | -
MANBabc: Mannobiose transport via ABC transporter | ATP [cytosol] + H2O [cytosol] + Mannobiose (beta-1,4) [extracellular space] → ADP [cytosol] + H+ [cytosol] + Mannobiose (beta-1,4) [cytosol] + Phosphate [cytosol] | several | - | k141_39_121 | -
MANTRabc: Mannotriose transport via ABC transporter | ATP [cytosol] + H2O [cytosol] + Mannotriose (beta-1,4) [extracellular space] → ADP [cytosol] + H+ [cytosol] + Mannotriose (beta-1,4) [cytosol] + Phosphate [cytosol] | several | - | k141_39_121 | -
MANpts: D-mannose transport via PEP:Pyr PTS | D-Mannose [extracellular space] + Phosphoenolpyruvate [cytosol] → D-Mannose 6-phosphate [cytosol] + Pyruvate [cytosol] | several | - | k141_35_84 or (k141_35_84 and k141_38_485) | -
MELIBabc: Melibiose transport via ABC system (import) | ATP [cytosol] + H2O [cytosol] + Melibiose [extracellular space] → ADP [cytosol] + H+ [cytosol] + Melibiose [cytosol] + Phosphate [cytosol] | several | - | k141_7_16 and k141_7_17 | -
METDabc: D-methionine transport via ABC system | ATP [cytosol] + H2O [cytosol] + D-Methionine [extracellular space] → ADP [cytosol] + H+ [cytosol] + D-Methionine [cytosol] + Phosphate [cytosol] | several | - | (k141_16_3 and k141_16_4 and k141_16_5) or (k141_38_346 and k141_38_374 and k141_38_375) | -
METSOX1abc: L-Methionine S-oxide transport via ABC system | ATP [cytosol] + H2O [cytosol] + L-Methionine Sulfoxide [extracellular space] → ADP [cytosol] + H+ [cytosol] + L-Methionine Sulfoxide [cytosol] + Phosphate [cytosol] | several | - | k141_16_3 and k141_16_5 | -
METSOX2abc: L-Methionine R-oxide transport via ABC system | ATP [cytosol] + H2O [cytosol] + L-methionine-R-sulfoxide [extracellular space] → ADP [cytosol] + H+ [cytosol] + L-methionine-R-sulfoxide [cytosol] + Phosphate [cytosol] | several | - | k141_16_3 and k141_16_5 | -
METSRabc: L methionine R oxide transport via ABC system | ATP [cytosol] + H2O [cytosol] + L methionine R oxide [extracellular space] → ADP [cytosol] + H+ [cytosol] + L methionine R oxide [cytosol] + Phosphate [cytosol] | several | - | (k141_16_3 and k141_16_4 and k141_16_5) or (k141_38_346 and k141_38_374 and k141_38_375) | -
METSabc: L methionine S oxide transport via ABC system | ATP [cytosol] + H2O [cytosol] + L Methionine S oxide [extracellular space] → ADP [cytosol] + H+ [cytosol] + L Methionine S oxide [cytosol] + Phosphate [cytosol] | several | - | (k141_16_3 and k141_16_4 and k141_16_5) or (k141_38_346 and k141_38_374 and k141_38_375) | -
METabc: L-methionine transport via ABC system | ATP [cytosol] + H2O [cytosol] + L-Methionine [extracellular space] → ADP [cytosol] + H+ [cytosol] + L-Methionine [cytosol] + Phosphate [cytosol] | several | - | k141_16_3 or k141_38_270 or k141_38_271 or k141_38_374 or k141_38_58 or (k141_16_3 and k141_16_5) or (k141_16_3 and k141_16_4 and k141_16_5) or (k141_38_346 and k141_38_374 and k141_38_375) | -
MNL1P_Et: D-Mannitol 1-phosphate transport (transport mechanism unknown - evidence from biolog data) | D-Mannitol 1-phosphate [extracellular space] ⇌ D-Mannitol 1-phosphate [cytosol] | several | - | - | -
MNLpts: Mannitol transport via PEP:Pyr PTS | D-Mannitol [extracellular space] + Phosphoenolpyruvate [cytosol] → D-Mannitol 1-phosphate [cytosol] + Pyruvate [cytosol] | several | - | k141_35_84 | -
MSO3abc: Methanesulfonate transport via ABC system | ATP [cytosol] + H2O [cytosol] + Methanesulfonate [extracellular space] → ADP [cytosol] + H+ [cytosol] + Methanesulfonate [cytosol] + Phosphate [cytosol] | several | - | k141_38_437 | -
NAt3_2: Sodium proton antiporter (H:NA is 2) | 2 H+ [extracellular space] + Sodium [cytosol] → 2 H+ [cytosol] + Sodium [extracellular space] | several | - | k141_24_42 | -
OXAt_1 | Oxalate [extracellular space] ⇌ Oxalate [cytosol] | several | - | - | -
PHEt2r: L phenylalanine reversible transport via proton symport | H+ [extracellular space] + L-Phenylalanine [extracellular space] → H+ [cytosol] + L-Phenylalanine [cytosol] | several | - | k141_24_70 or (k141_24_74 and k141_38_553) | -
PIabc: Phosphate transport via ABC system | ATP [cytosol] + H2O [cytosol] + Phosphate [extracellular space] → ADP [cytosol] + H+ [cytosol] + 2 Phosphate [cytosol] | several | 3.6.3.27 | k141_38_569 or k141_38_570 or k141_38_571 or (k141_38_569 and k141_38_570) or (k141_38_569 and k141_38_571) or (k141_38_569 and k141_38_570 and k141_38_571) or (k141_38_569 and k141_38_570 and k141_38_572) or (k141_38_569 and k141_38_570 and k141_38_571 and k141_38_572) | -
PPAP_Et: Propanoyl phosphate transport (transport mechanism unknown - evidence from biolog data) | Propanoyl phosphate [extracellular space] ⇌ Propanoyl phosphate [cytosol] | several | - | - | -
PPIabc: Diphosphate transport in via ABC system | ATP [cytosol] + H2O [cytosol] + Diphosphate [extracellular space] → ADP [cytosol] + H+ [cytosol] + Phosphate [cytosol] + Diphosphate [cytosol] | several | - | k141_38_569 | -
PROHISGLUtr: Tripeptide Opp3 transport | ATP [cytosol] + H2O [cytosol] + Proline-histidine-glutamine tripeptide [extracellular space] → ADP [cytosol] + H+ [cytosol] + Phosphate [cytosol] + Proline-histidine-glutamine tripeptide [cytosol] | several | - | k141_38_363 and k141_39_118 and k141_39_120 | -
PROabc: L-proline transport via ABC system | ATP [cytosol] + H2O [cytosol] + L-Proline [extracellular space] → ADP [cytosol] + H+ [cytosol] + Phosphate [cytosol] + L-Proline [cytosol] | several | - | k141_16_3 or k141_16_98 or k141_38_270 or k141_38_271 or k141_38_374 or k141_38_58 or (k141_16_3 and k141_16_4) | -
PTRCabc: Putrescine transport via ABC system | ATP [cytosol] + H2O [cytosol] + Putrescine [extracellular space] → ADP [cytosol] + H+ [cytosol] + Phosphate [cytosol] + Putrescine [cytosol] | several | 3.6.3.31 | k141_24_55 or k141_34_3 or k141_38_211 or k141_38_248 or k141_38_382 or (k141_26_112 and k141_38_425) | -
AGMPTRCtpp: Agmatine/putrescine antiporter (periplasm) | Agmatine [periplasm] + Putrescine [cytosol] ⇌ Agmatine [cytosol] + Putrescine [periplasm] | several | - | k141_24_74 | -
RIBFLVt2: Riboflavin transport in via proton symport | H+ [extracellular space] + Riboflavin C17H20N4O6 [extracellular space] → H+ [cytosol] + Riboflavin C17H20N4O6 [cytosol] | several | - | k141_16_42 and k141_38_248 | -
RMN_Et: L-Rhamnose transport (transport mechanism unknown - evidence from biolog data) | L-Rhamnose [extracellular space] ⇌ L-Rhamnose [cytosol] | several | - | - | -
RMNabc: L-rhamnose transport (ATP-dependent) | ATP [cytosol] + H2O [cytosol] + L-Rhamnose [extracellular space] → ADP [cytosol] + H+ [cytosol] + Phosphate [cytosol] + L-Rhamnose [cytosol] | several | - | k141_39_118 and k141_39_119 and k141_39_151 and k141_39_154 | -
SERGLUGLNtr: Tripeptide transport | ATP [cytosol] + H2O [cytosol] + Serine-glutamine-glycine tripeptide [extracellular space] → ADP [cytosol] + H+ [cytosol] + Phosphate [cytosol] + Serine-glutamine-glycine tripeptide [cytosol] | several | - | k141_38_363 and k141_39_118 and k141_39_120 | -
SERabcpp: L-serine transport via ABC system (periplasm) | ATP [cytosol] + H2O [cytosol] + L-Serine [periplasm] → ADP [cytosol] + H+ [cytosol] + Phosphate [cytosol] + L-Serine [cytosol] | several | - | k141_24_90 and k141_24_91 and k141_24_92 and k141_24_93 and k141_38_406 | -
SERt2r: L serine reversible transport via proton symport | H+ [extracellular space] + L-Serine [extracellular space] → H+ [cytosol] + L-Serine [cytosol] | several | - | k141_24_70 or k141_24_74 | -
SKMt2 | H+ [extracellular space] + Shikimate [extracellular space] → H+ [cytosol] + Shikimate [cytosol] | several | - | k141_24_78 | -
SMIA1abc: Siderophore Mediated Iron Acquisition: Staphyloferrin A transport via ABC | ATP [cytosol] + H2O [cytosol] + Iron bound extracellular staphyloferrin B [extracellular space] → ADP [cytosol] + Fe2+ [cytosol] + H+ [cytosol] + Phosphate [cytosol] + Staphyloferrin B [cytosol] | several | - | k141_39_100 | -
STFRNBt | Staphyloferrin B [cytosol] → Staphyloferrin B [extracellular space] | several | - | - | -
SMIA2abc: Siderophore Mediated Iron Acquisition: Staphyloferrin B transport via ABC | ATP [cytosol] + H2O [cytosol] + Iron bound extracellular staphyloferrin A [extracellular space] → ADP [cytosol] + Fe2+ [cytosol] + H+ [cytosol] + Phosphate [cytosol] + Staphyloferrin A [cytosol] | several | - | k141_39_100 | -
SMIA1Eabc: Siderophore Mediated Iron Acquisition: Staphyloferrin A export | ATP [cytosol] + H2O [cytosol] + Staphyloferrin A [cytosol] → ADP [cytosol] + H+ [cytosol] + Phosphate [cytosol] + Staphyloferrin A [extracellular space] | several | - | k141_39_100 | -
SPMDabc: Spermidine transport via ABC system | ATP [cytosol] + H2O [cytosol] + Spermidine [extracellular space] → ADP [cytosol] + H+ [cytosol] + Phosphate [cytosol] + Spermidine [cytosol] | several | 3.6.3.31 | k141_34_3 or k141_38_248 or k141_38_382 or (k141_26_112 and k141_38_425) | -
SUCRabcpp_syn: Sucrose ABC transporter (periplasm) | ATP [cytosol] + H2O [cytosol] + Sucrose [periplasm] → ADP [cytosol] + H+ [cytosol] + Phosphate [cytosol] + Sucrose [cytosol] | several | - | k141_24_4 and k141_34_28 and k141_7_16 | -
SUCpts: Sucrose transport via PEP:Pyr PTS | Phosphoenolpyruvate [cytosol] + Sucrose [extracellular space] → Pyruvate [cytosol] + Sucrose 6-phosphate [cytosol] | several | - | k141_35_84 or k141_38_485 or (k141_35_84 and k141_38_485) | -
SULabc: Sulfate transport via ABC system | ATP [cytosol] + H2O [cytosol] + Sulfate [extracellular space] → ADP [cytosol] + H+ [cytosol] + Phosphate [cytosol] + Sulfate [cytosol] | several | 3.6.3.25 | k141_16_55 or k141_39_123 or k141_39_182 | -
St: Sulfur diffusion | Sulfur [extracellular space] ⇌ Sulfur [cytosol] | several | - | none (spontaneous) | -
TARTRt7: Tartrate/succinate antiporter | Succinate [cytosol] + L-tartrate [extracellular space] ⇌ Succinate [extracellular space] + L-tartrate [cytosol] | several | - | - | -
TAURabc: Taurine transport via ABC system | ATP [cytosol] + H2O [cytosol] + Taurine [extracellular space] → ADP [cytosol] + H+ [cytosol] + Phosphate [cytosol] + Taurine [cytosol] | several | 3.6.3.36 | k141_26_77 or k141_38_211 or k141_38_437 | -
THMabc: Thiamine transport via ABC system | ATP [cytosol] + H2O [cytosol] + Thiamin [extracellular space] → ADP [cytosol] + H+ [cytosol] + Phosphate [cytosol] + Thiamin [cytosol] | several | - | k141_16_55 | -
THRt2r: L threonine reversible transport via proton symport | H+ [extracellular space] + L-Threonine [extracellular space] → H+ [cytosol] + L-Threonine [cytosol] | several | - | k141_24_70 | -
TREabc: Trehalose  transport via ABC system | ATP [cytosol] + H2O [cytosol] + Trehalose [extracellular space] → ADP [cytosol] + H+ [cytosol] + Phosphate [cytosol] + Trehalose [cytosol] | several | - | k141_7_17 or (k141_34_28 and k141_34_48) | -
TREpts: Trehalose transport via PEP:Pyr PTS | Phosphoenolpyruvate [cytosol] + Trehalose [extracellular space] → Pyruvate [cytosol] + Alpha,alpha'-Trehalose 6-phosphate [cytosol] | several | 2.7.1.69 | k141_35_84 | -
TRPt2r: L tryptophan reversible transport via proton symport | H+ [extracellular space] + L-Tryptophan [extracellular space] → H+ [cytosol] + L-Tryptophan [cytosol] | several | - | k141_24_70 or k141_24_74 | -
TSULabc: Thiosulfate transport via ABC system | ATP [cytosol] + H2O [cytosol] + Thiosulfate [extracellular space] → ADP [cytosol] + H+ [cytosol] + Phosphate [cytosol] + Thiosulfate [cytosol] | several | 3.6.3.25 | k141_39_123 | -
TYRt2r: L tyrosine reversible transport via proton symport | H+ [extracellular space] + L-Tyrosine [extracellular space] → H+ [cytosol] + L-Tyrosine [cytosol] | several | - | k141_24_70 or k141_24_74 | -
URATEt_1: Urate permease | H+ [extracellular space] + Urate [extracellular space] → H+ [cytosol] + Urate [cytosol] | several | - | k141_16_68 or k141_38_143 | -
URAt2: Uracil transport in via proton symport | H+ [extracellular space] + Uracil [extracellular space] → H+ [cytosol] + Uracil [cytosol] | several | - | k141_16_68 or k141_38_215 | -
VALabc: L-valine transport via ABC system | ATP [cytosol] + H2O [cytosol] + L-Valine [extracellular space] → ADP [cytosol] + H+ [cytosol] + Phosphate [cytosol] + L-Valine [cytosol] | several | - | k141_38_270 or k141_38_271 or k141_38_374 or k141_38_58 or (k141_38_402 and k141_38_403 and k141_38_404 and k141_38_405 and k141_38_406) | -
VALt2r: L valine reversible transport via proton symport | H+ [extracellular space] + L-Valine [extracellular space] → H+ [cytosol] + L-Valine [cytosol] | several | - | k141_38_356 or (k141_38_196 and k141_38_197) | -
XANt2: Xanthine transport in via proton symport | H+ [extracellular space] + Xanthine [extracellular space] → H+ [cytosol] + Xanthine [cytosol] | several | - | k141_38_143 | -
XYL3abc: Xylotriose ABC transport | ATP [cytosol] + H2O [cytosol] + Xylotriose [extracellular space] → ADP [cytosol] + H+ [cytosol] + Phosphate [cytosol] + Xylotriose [cytosol] | several | - | k141_38_138 | -
XYLANabc: Oligo-xylan ABC transport | ATP [cytosol] + H2O [cytosol] + Xylan (4 backbone units, 1 glcur side chain) [extracellular space] → ADP [cytosol] + H+ [cytosol] + Phosphate [cytosol] + Xylan (4 backbone units, 1 glcur side chain) [cytosol] | several | - | k141_38_138 or (k141_39_118 and k141_39_119 and k141_39_151) | -
XYLBabc: Xylobiose ABC transport | ATP [cytosol] + H2O [cytosol] + Xylobiose [extracellular space] → ADP [cytosol] + H+ [cytosol] + Phosphate [cytosol] + Xylobiose [cytosol] | several | - | k141_38_138 | -
XYLabc: D-xylose transport via ABC system | ATP [cytosol] + H2O [cytosol] + D-Xylose [extracellular space] → ADP [cytosol] + H+ [cytosol] + Phosphate [cytosol] + D-Xylose [cytosol] | several | - | k141_38_138 or (k141_16_55 and k141_24_93) or (k141_39_118 and k141_39_119 and k141_39_151) | -
XYLt2: D-xylose transport in via proton symport | H+ [extracellular space] + D-Xylose [extracellular space] → H+ [cytosol] + D-Xylose [cytosol] | several | - | k141_34_3 or k141_7_48 | -
r0963: Facilitated diffusion | Folate [extracellular space] → Folate [cytosol] | several | - | k141_16_42 and k141_38_248 | -
ACTNabc: Acetoin transport via ABC system | R Acetoin [extracellular space] + ATP [cytosol] + H2O [cytosol] → R Acetoin [cytosol] + ADP [cytosol] + H+ [cytosol] + Phosphate [cytosol] | several | - | k141_38_245 or (k141_16_98 and k141_38_337 and k141_38_339) | -
ACTNabc1: Acetoin efflux  via ABC system | R Acetoin [cytosol] + ATP [cytosol] + H2O [cytosol] → R Acetoin [extracellular space] + ADP [cytosol] + H+ [cytosol] + Phosphate [cytosol] | several | - | k141_16_98 and k141_38_337 and k141_38_339 | -
CD2t4: Cadminum transport out via antiport | Cadmium [cytosol] + H+ [extracellular space] + Potassium [extracellular space] → Cadmium [extracellular space] + H+ [cytosol] + Potassium [cytosol] | several | - | k141_39_175 | -
Kt1: Potassium transport via uniport (facilitated diffusion) | Potassium [extracellular space] ⇌ Potassium [cytosol] | several | - | k141_16_92 | -
NH4t4: Ammonium transport out via K+ antiport | Potassium [cytosol] + Ammonium [extracellular space] → Potassium [extracellular space] + Ammonium [cytosol] | several | - | k141_24_41 | -
Kabc: Potassium ABC transporter | ATP [cytosol] + H2O [cytosol] + Potassium [extracellular space] → ADP [cytosol] + H+ [cytosol] + Potassium [cytosol] + Phosphate [cytosol] | several | 3.6.3.10, 3.6.3.12 | k141_24_107 | -
ZN2t4: Zinc transport out via antiport | H+ [extracellular space] + Potassium [extracellular space] + Zinc [cytosol] → H+ [cytosol] + Potassium [cytosol] + Zinc [extracellular space] | several | - | k141_39_175 | -
ZNabc: Zinc transport via ABC system | ATP [cytosol] + H2O [cytosol] + Zinc [extracellular space] → ADP [cytosol] + H+ [cytosol] + Phosphate [cytosol] + Zinc [cytosol] | several | 3.6.3.5 | k141_24_107 or k141_38_164 or k141_38_165 or k141_38_78 or k141_39_182 or (k141_38_163 and k141_38_164) or (k141_38_364 and k141_38_366 and k141_38_367) | -
COBALTt5: Cobalt (Co+2) transport via diffusion (extracellular to cytoplasm) | Co2+ [cytosol] ⇌ Co2+ [extracellular space] | several | - | k141_26_92 | -
COabc: Cobalt transport via ABC system | ATP [cytosol] + Co2+ [extracellular space] + H2O [cytosol] → ADP [cytosol] + Co2+ [cytosol] + H+ [cytosol] + Phosphate [cytosol] | several | - | k141_16_42 or k141_38_248 or k141_38_93 or (k141_38_364 and k141_38_366 and k141_38_367) | -
Cuabc: Copper transport via ABC system | ATP [cytosol] + Copper [extracellular space] + H2O [cytosol] → ADP [cytosol] + Copper [cytosol] + H+ [cytosol] + Phosphate [cytosol] | several | 3.6.3.4 | k141_21_12 | -
Cut1: Copper export via ATPase | ATP [cytosol] + Copper [cytosol] + H2O [cytosol] → ADP [cytosol] + Copper [extracellular space] + H+ [cytosol] + Phosphate [cytosol] | several | 3.6.3.4 | k141_21_12 | -
MG2abc: Magnesium transport via ABC system | ATP [cytosol] + H2O [cytosol] + Magnesium [extracellular space] → ADP [cytosol] + H+ [cytosol] + Magnesium [cytosol] + Phosphate [cytosol] | several | 3.6.3.2 | k141_26_92 | -
MGt5: Magnesium transport in/out via permease (no H+) | Magnesium [cytosol] ⇌ Magnesium [extracellular space] | several | - | k141_26_92 | -
MNabc: Manganese transport via ABC system | ATP [cytosol] + H2O [cytosol] + Manganese [extracellular space] → ADP [cytosol] + H+ [cytosol] + Manganese [cytosol] + Phosphate [cytosol] | several | 3.6.3.35 | k141_26_65 or k141_39_182 or (k141_38_163 and k141_38_164) or (k141_38_164 and k141_38_165) | -
MNabc_rev: T0034b | ATP [cytosol] + H2O [cytosol] + Manganese [cytosol] → ADP [cytosol] + H+ [cytosol] + Manganese [extracellular space] + Phosphate [cytosol] | several | 3.6.3.35 | k141_38_165 | -
MNt2: Manganese transport in via proton symport | H+ [extracellular space] + Manganese [extracellular space] → H+ [cytosol] + Manganese [cytosol] | several | - | k141_17_7 | -
Mn2t | 2 H+ [extracellular space] + Manganese [cytosol] → 2 H+ [cytosol] + Manganese [extracellular space] | several | - | k141_17_7 | -
MOBDabc: Molybdate transport via ABC system | ATP [cytosol] + H2O [cytosol] + Molybdate [extracellular space] → ADP [cytosol] + H+ [cytosol] + Molybdate [cytosol] + Phosphate [cytosol] | several | 3.6.3.29 | k141_35_17 and k141_38_425 | -
MOBDabc_rev: T06232b | ATP [cytosol] + H2O [cytosol] + Molybdate [cytosol] → ADP [cytosol] + H+ [cytosol] + Molybdate [extracellular space] + Phosphate [cytosol] | several | 3.6.3.29 | k141_35_17 and k141_38_425 | -
NIabc: Nickel transport via ABC system | ATP [cytosol] + H2O [cytosol] + Nickel [extracellular space] → ADP [cytosol] + H+ [cytosol] + Nickel [cytosol] + Phosphate [cytosol] | several | 3.6.3.24 | k141_16_4 or k141_39_153 or (k141_38_363 and k141_39_119 and k141_39_153) or (k141_38_364 and k141_38_366 and k141_38_367) | -
NIt5: Nickel transport in/out via permease(noH+) | Nickel [cytosol] ⇌ Nickel [extracellular space] | several | - | - | -
RIBabc: D-ribose transport via ABC system | ATP [cytosol] + H2O [cytosol] + D-Ribose [extracellular space] → ADP [cytosol] + H+ [cytosol] + Phosphate [cytosol] + D-Ribose [cytosol] | several | 3.6.3.17 | k141_14_128 or k141_16_42 or k141_38_121 or k141_38_93 or (k141_34_28 and k141_34_48) or (k141_34_35 and k141_34_4) or (k141_24_5 and k141_34_28 and k141_34_4) | -
RIBabc1: D ribose transport out via ABC system | ATP [cytosol] + H2O [cytosol] + D-Ribose [cytosol] → ADP [cytosol] + H+ [cytosol] + Phosphate [cytosol] + D-Ribose [extracellular space] | several | - | k141_38_93 | -